One subsystem of Lactobacillus paracasei subsp. paracasei Lpp230 (Tjmoutinho/Lactobacillus), a genome-scale metabolic model of Lacticaseibacillus paracasei subsp. paracasei Lpp230: 16 reactions and 24 genes.
The model file names no subsystems; reactions are grouped by the subsystem or pathway that their identifiers have in BiGG, VMH, KEGG or MetaCyc, so a group may be only a fragment of its pathway.

1. ATP:D-ribose 5-phosphotransferase, EC 2.7.1.15
   ATP + D-Ribose ⇌ ADP + H+ + ribose-5-phosphate  (cytosol)
   Genes: 1256219_._3_._peg_._1476

2. ATP:D-ribose-5-phosphate diphosphotransferase, EC 2.7.6.1
   ATP + ribose-5-phosphate ⇌ AMP + H+ + PRPP  (cytosol)
   Genes: 1256219_._3_._peg_._2790 or 1256219_._3_._peg_._554

3. D-Ribose 1,5-phosphomutase, EC 5.4.2.2, 5.4.2.7
   Ribose 1-phosphate ⇌ ribose-5-phosphate  (cytosol)
   Genes: 1256219_._3_._peg_._40 or 1256219_._3_._peg_._1241

4. ATP:2-dehydro-3-deoxy-D-gluconate 6-phosphotransferase, EC 2.7.1.178, 2.7.1.45
   ATP + 2-keto-3-deoxygluconate ⇌ ADP + H+ + 2-Keto-3-deoxy-6-phosphogluconate  (cytosol)
   Genes: 1256219_._3_._peg_._1484 or 1256219_._3_._peg_._2276

5. 2-dehydro-3-deoxy-D-gluconate-6-phosphate D-glyceraldehyde-3-phosphate-lyase, EC 4.1.2.-, 4.1.2.14
   2-Keto-3-deoxy-6-phosphogluconate ⇌ Pyruvate + Glyceraldehyde3-phosphate  (cytosol)
   Genes: (1256219_._3_._peg_._2707 or 1256219_._3_._peg_._423) and (1256219_._3_._peg_._2707 or 1256219_._3_._peg_._423)

6. sedoheptulose-7-phosphate:D-glyceraldehyde-3-phosphate glyceronetransferase, EC 2.2.1.2
   Glyceraldehyde3-phosphate + Sedoheptulose7-phosphate ⇌ D-fructose-6-phosphate + D-Erythrose4-phosphate  (cytosol)
   Genes: 1256219_._3_._peg_._434

7. 2-deoxy-D-ribose-5-phosphate acetaldehyde-lyase (D-glyceraldehyde-3-phosphate-forming), EC 4.1.2.4
   deoxyribose-5-phosphate ⇌ Acetaldehyde + Glyceraldehyde3-phosphate  (cytosol)
   Genes: 1256219_._3_._peg_._2754 or 1256219_._3_._peg_._41

8. ATP:(R)-glycerate 2-phosphotransferase, EC 2.7.1.-, 2.7.1.165, 2.7.1.31
   ATP + Glycerate ⇌ ADP + H+ + 2-Phospho-D-glycerate  (cytosol)
   Genes: 1256219_._3_._peg_._2490

9. 2-Deoxy-D-ribose 1-phosphate 1,5-phosphomutase, EC 5.4.2.7
   deoxyribose-1-phosphate ⇌ deoxyribose-5-phosphate  (cytosol)
   Genes: 1256219_._3_._peg_._40

10. Deoxyribokinase, EC 2.7.1.15
   ADP + H+ + deoxyribose-5-phosphate ⇌ ATP + Thyminose  (cytosol)
   Genes: 1256219_._3_._peg_._1476

11. ATP:D-Gluconate 6-phosphotransferase, EC 2.7.1.12
   ATP + GLCN ⇌ ADP + H+ + 6-Phospho-D-gluconate  (cytosol)
   Genes: 1256219_._3_._peg_._2532 or 1256219_._3_._peg_._2532

12. 6-Phospho-D-gluconate:NADP+ 2-oxidoreductase (decarboxylating), EC 1.1.1.351, 1.1.1.44
   NADP + 6-Phospho-D-gluconate → NADPH + CO2 + D-Ribulose5-phosphate  (cytosol)
   Genes: 1256219_._3_._peg_._2533 or 1256219_._3_._peg_._74

13. D-Ribulose-5-phosphate 3-epimerase, EC 5.1.3.1
   D-Ribulose5-phosphate ⇌ D-Xylulose5-phosphate  (cytosol)
   Genes: (1256219_._3_._peg_._454 or 1256219_._3_._peg_._827 or 1256219_._3_._peg_._828) or 1256219_._3_._peg_._738

14. D-Xylulose 5-phosphate D-glyceraldehyde-3-phosphate-lyase (adding phosphate; acetyl-phosphate-forming), EC 4.1.2.22, 4.1.2.9
   Phosphate + D-Xylulose5-phosphate → H2O + Glyceraldehyde3-phosphate + Acetylphosphate  (cytosol)
   Genes: 1256219_._3_._peg_._2598 or 1256219_._3_._peg_._461

15. beta-D-Glucose-6-phosphate:NADP+ 1-oxoreductase, EC 1.1.1.49
   NADP + beta-D-Glucose 6-phosphate ⇌ NADPH + H+ + 6-phospho-D-glucono-1-5-lactone  (cytosol)
   Genes: 1256219_._3_._peg_._1589

16. 6-Phospho-D-glucono-1,5-lactone lactonohydrolase, EC 3.1.1.31
   H2O + 6-phospho-D-glucono-1-5-lactone → H+ + 6-Phospho-D-gluconate  (cytosol)
   Genes: 1256219_._3_._peg_._1359

Subsystem: Pentose phosphate pathway